model_glucose_galactose (bioasp/seed2lp): Murein Recycling
Organism: Escherichia coli str. K-12 substr. MG1655
38 reactions and 29 genes.
The model file names no subsystems; reactions are grouped by the subsystem or pathway that their identifiers have in BiGG, VMH, KEGG or MetaCyc, so a group may be only a fragment of its pathway.

1. D-alanine-D-alanine dipeptidase, EC 3.4.13.22
   D-Alanyl-D-alanine + H2O -> 2 D-Alanine  (cytosol)
   Genes: ddpX [b1488]

2. Murein L,D-endopeptidase (murein3px3p) (periplasm)
   H2O + Two disacharide linked murein units, tripeptide crosslinked tripeptide (A2pm->A2pm) (middle of chain) -> Two linked disacharide tripeptide murein units (uncrosslinked, middle of chain)  (periplasm)

3. Murein lytic transglycosylase (murein3p3p) (periplasm)
   Two linked disacharide tripeptide murein units (uncrosslinked, middle of chain) -> 2 N-Acetyl-D-glucosamine(anhydrous)N-Acetylmuramyl-tripeptide  (periplasm)
   Genes: emtA [b1193] or mltC [b2963] or mltF [b2558] or slt [b4392] or mltA [b2813] or mltB [b2701]

4. N-Acetyl-D-glucosamine(anhydrous)N-Acetylmuramyl-tripeptide amidase (periplasm)
   N-Acetyl-D-glucosamine(anhydrous)N-Acetylmuramyl-tripeptide + H2O -> L-alanine-D-glutamate-meso-2,6-diaminoheptanedioate + N-Acetyl-D-glucosamine(anhydrous)N-Acetylmuramic acid  (periplasm)
   Genes: amiA [b2435] or amiC [b2817] or amiB [b4169]

5. Tripeptide (LalaDgluMdap) transport via ABC system (periplasm)
   L-alanine-D-glutamate-meso-2,6-diaminoheptanedioate [periplasm] + ATP [cytosol] + H2O [cytosol] -> L-alanine-D-glutamate-meso-2,6-diaminoheptanedioate [cytosol] + ADP [cytosol] + H+ [cytosol] + Phosphate [cytosol]
   Genes: mppA [b1329] and oppB [b1244] and oppC [b1245] and oppD [b1246] and oppF [b1247]

6. L-alanyl-gamma-D-glutamyl-meso-diaminopimelate hydrolase
   L-alanine-D-glutamate-meso-2,6-diaminoheptanedioate + H2O -> Meso-2,6-Diaminoheptanedioate + L-alanine-D-glutamate  (cytosol)
   Genes: mpaA [b1326]

7. L-alanyl-gamma-glutamate epimerase, EC 5.1.1.20
   L-alanine-D-glutamate <-> L-alanine-L-glutamate  (cytosol)
   Genes: ycjG [b1325]

8. L-alanyl-gamma-L-glutamate peptidase, EC 3.4.13.18
   L-alanine-L-glutamate + H2O -> L-Alanine + L-Glutamate  (cytosol)
   Genes: pepD [b0237]

9. UDP-N-acetylmuramate:L-alanyl-gamma-D-glutamyl-meso-diaminopimelate ligase
   L-alanine-D-glutamate-meso-2,6-diaminoheptanedioate + ATP + UDP-N-acetylmuramate -> ADP + H+ + Phosphate + UDP-N-acetylmuramoyl-L-alanyl-D-gamma-glutamyl-meso-2,6-diaminopimelate  (cytosol)
   Genes: mpl [b4233]

10. GlcNAc-anhMurNAc transport in via proton symport (periplasm)
   N-Acetyl-D-glucosamine(anhydrous)N-Acetylmuramic acid [periplasm] + H+ [periplasm] -> N-Acetyl-D-glucosamine(anhydrous)N-Acetylmuramic acid [cytosol] + H+ [cytosol]
   Genes: ampG [b0433]

11. N-Acetyl-D-glucosamine(anhydrous)N-Acetylmuramyl beta -1,4-N-acetylglucosaminidase
   N-Acetyl-D-glucosamine(anhydrous)N-Acetylmuramic acid + H2O -> N-Acetyl-D-glucosamine + 1,6-anhydrous-N-Acetylmuramate  (cytosol)
   Genes: nagZ [b1107]

12. N-acetylglucosamine kinase, EC 2.7.1.59
   N-Acetyl-D-glucosamine + ATP -> N-Acetyl-D-glucosamine 6-phosphate + ADP + H+  (cytosol)
   Genes: nagK [b1119]

13. 1,6-anhydrous-N-Acetylmuramate kinase
   1,6-anhydrous-N-Acetylmuramate + ATP + H2O -> N-acetylmuramate 6-phosphate + ADP + H+  (cytosol)
   Genes: anmK [b1640]

14. GlcNAc-anhMurNAc tripeptide transport in via proton symport (periplasm)
   N-Acetyl-D-glucosamine(anhydrous)N-Acetylmuramyl-tripeptide [periplasm] + H+ [periplasm] -> N-Acetyl-D-glucosamine(anhydrous)N-Acetylmuramyl-tripeptide [cytosol] + H+ [cytosol]
   Genes: ampG [b0433]

15. N-Acetyl-D-glucosamine(anhydrous)N-Acetylmuramyl-tripeptide amidase
   N-Acetyl-D-glucosamine(anhydrous)N-Acetylmuramyl-tripeptide + H2O -> L-alanine-D-glutamate-meso-2,6-diaminoheptanedioate + N-Acetyl-D-glucosamine(anhydrous)N-Acetylmuramic acid  (cytosol)
   Genes: ampD [b0110]

16. N-Acetyl-D-glucosamine(anhydrous)N-Acetylmuramyl-tripeptide beta -1,4-N-acetylglucosaminidase
   N-Acetyl-D-glucosamine(anhydrous)N-Acetylmuramyl-tripeptide + H2O -> N-Acetyl-D-glucosamine + 1,6-anhydrous-N-Acetylmuramyl-tripeptide  (cytosol)
   Genes: nagZ [b1107]

17. Anhydrous-N-Acetylmuramyl-tripeptide amidase
   1,6-anhydrous-N-Acetylmuramyl-tripeptide + H2O -> L-alanine-D-glutamate-meso-2,6-diaminoheptanedioate + 1,6-anhydrous-N-Acetylmuramate  (cytosol)
   Genes: ampD [b0110]

18. Murein D,D-endopeptidase (murein3px4p) (periplasm)
   H2O + Two disacharide linked murein units, tripeptide crosslinked tetrapeptide (A2pm->D-ala) (middle of chain) -> Two linked disacharide tetrapeptide and tripeptide murein units (uncrosslinked, middle of chain)  (periplasm)
   Genes: dacB [b3182] or mepA [b2328] or pbpG [b2134]

19. Murein lytic transglycosylase (murein4p3p) (periplasm)
   Two linked disacharide tetrapeptide and tripeptide murein units (uncrosslinked, middle of chain) -> N-Acetyl-D-glucosamine(anhydrous)N-Acetylmuramyl-tripeptide + N-Acetyl-D-glucosamine(anhydrous)N-Acetylmuramyl-tetrapeptide  (periplasm)
   Genes: emtA [b1193] or mltF [b2558] or mltC [b2963] or slt [b4392] or mltA [b2813] or mltB [b2701]

20. N-Acetyl-D-glucosamine(anhydrous)N-Acetylmuramyl-tetrapeptide L,D-carboxypeptidase (periplasmic)
   N-Acetyl-D-glucosamine(anhydrous)N-Acetylmuramyl-tetrapeptide + H2O -> D-Alanine + N-Acetyl-D-glucosamine(anhydrous)N-Acetylmuramyl-tripeptide  (periplasm)

21. GlcNAc-anhMurNAc tetrapeptide transport in via proton symport (periplasm)
   N-Acetyl-D-glucosamine(anhydrous)N-Acetylmuramyl-tetrapeptide [periplasm] + H+ [periplasm] -> N-Acetyl-D-glucosamine(anhydrous)N-Acetylmuramyl-tetrapeptide [cytosol] + H+ [cytosol]
   Genes: ampG [b0433]

22. N-Acetyl-D-glucosamine(anhydrous)N-Acetylmuramyl-tetrapeptide beta -1,4-N-acetylglucosaminidase
   N-Acetyl-D-glucosamine(anhydrous)N-Acetylmuramyl-tetrapeptide + H2O -> N-Acetyl-D-glucosamine + 1,6-anhydrous-N-Acetylmuramyl-tetrapeptide  (cytosol)
   Genes: nagZ [b1107]

23. Anhydrous-N-Acetylmuramyl-tetrapeptide amidase
   1,6-anhydrous-N-Acetylmuramyl-tetrapeptide + H2O -> L-alanine-D-glutamate-meso-2,6-diaminoheptanedioate-D-alanine + 1,6-anhydrous-N-Acetylmuramate  (cytosol)
   Genes: ampD [b0110]

24. Tetrapeptide L,D-carboxypeptidase
   L-alanine-D-glutamate-meso-2,6-diaminoheptanedioate-D-alanine + H2O -> L-alanine-D-glutamate-meso-2,6-diaminoheptanedioate + D-Alanine  (cytosol)
   Genes: ldcA [b1192]

25. UDP-N-acetylmuramate:L-alanyl-gamma-D-glutamyl-meso-diaminopimelate-D-alanine ligase
   L-alanine-D-glutamate-meso-2,6-diaminoheptanedioate-D-alanine + ATP + UDP-N-acetylmuramate -> ADP + H+ + Phosphate + UDP-N-acetylmuramoyl-L-alanyl-D-gamma-glutamyl-meso-2,6-diaminopimelate-D-alanine  (cytosol)
   Genes: mpl [b4233]

26. UDP-N-acetylmuramoyl-L-alanyl-D-gamma-glutamyl-meso-2,6-diaminopimelate-D-alanine L,D-carboxypeptidase
   H2O + UDP-N-acetylmuramoyl-L-alanyl-D-gamma-glutamyl-meso-2,6-diaminopimelate-D-alanine -> D-Alanine + UDP-N-acetylmuramoyl-L-alanyl-D-gamma-glutamyl-meso-2,6-diaminopimelate  (cytosol)
   Genes: ldcA [b1192]

27. Anhydrous-N-Acetylmuramyl-tetrapeptide L,D-carboxypeptidase
   1,6-anhydrous-N-Acetylmuramyl-tetrapeptide + H2O -> D-Alanine + 1,6-anhydrous-N-Acetylmuramyl-tripeptide  (cytosol)
   Genes: ldcA [b1192]

28. N-Acetyl-D-glucosamine(anhydrous)N-Acetylmuramyl-tetrapeptide amidase
   N-Acetyl-D-glucosamine(anhydrous)N-Acetylmuramyl-tetrapeptide + H2O -> L-alanine-D-glutamate-meso-2,6-diaminoheptanedioate-D-alanine + N-Acetyl-D-glucosamine(anhydrous)N-Acetylmuramic acid  (cytosol)
   Genes: ampD [b0110]

29. N-Acetyl-D-glucosamine(anhydrous)N-Acetylmuramyl-tetrapeptide L,D-carboxypeptidase
   N-Acetyl-D-glucosamine(anhydrous)N-Acetylmuramyl-tetrapeptide + H2O -> D-Alanine + N-Acetyl-D-glucosamine(anhydrous)N-Acetylmuramyl-tripeptide  (cytosol)
   Genes: ldcA [b1192]

30. N-Acetyl-D-glucosamine(anhydrous)N-Acetylmuramyl-tetrapeptide amidase (periplasm)
   N-Acetyl-D-glucosamine(anhydrous)N-Acetylmuramyl-tetrapeptide + H2O -> L-alanine-D-glutamate-meso-2,6-diaminoheptanedioate-D-alanine + N-Acetyl-D-glucosamine(anhydrous)N-Acetylmuramic acid  (periplasm)
   Genes: amiA [b2435] or amiC [b2817] or amiB [b4169]

31. Tetrapeptide L,D-carboxypeptidase (periplasm)
   L-alanine-D-glutamate-meso-2,6-diaminoheptanedioate-D-alanine + H2O -> L-alanine-D-glutamate-meso-2,6-diaminoheptanedioate + D-Alanine  (periplasm)

32. Tetrapeptide (LalaDgluMdapDala) transport via ABC system (periplasm)
   L-alanine-D-glutamate-meso-2,6-diaminoheptanedioate-D-alanine [periplasm] + ATP [cytosol] + H2O [cytosol] -> L-alanine-D-glutamate-meso-2,6-diaminoheptanedioate-D-alanine [cytosol] + ADP [cytosol] + H+ [cytosol] + Phosphate [cytosol]
   Genes: oppA [b1243] and oppB [b1244] and oppC [b1245] and oppD [b1246] and oppF [b1247]

33. Murein L,D-endopeptidase (murein5px3p) (periplasm)
   H2O + Two disacharide linked murein units, pentapeptide corsslinked tripeptide (A2pm->A2pm) (middle of chain) -> Two linked disacharide pentapeptide and tripeptide murein units (uncrosslinked, middle of chain)  (periplasm)

34. Murein D,D-endopeptidase (murein5px4p) (periplasm)
   H2O + Two disacharide linked murein units, pentapeptide crosslinked tetrapeptide (A2pm->D-ala) (middle of chain) -> Two linked disacharide pentapeptide and tetrapeptide murein units (uncrosslinked, middle of chain)  (periplasm)
   Genes: dacB [b3182] or mepA [b2328] or pbpG [b2134]

35. Murein D,D-endopeptidase (murein4px4px4p) (periplasm)
   H2O + Three disacharide linked murein units (tetrapeptide crosslinked tetrapeptide (A2pm->D-ala) & tetrapeptide corsslinked tetrapeptide (A2pm->D-ala)) (middle of chain) -> Three disacharide linked murein units (tetrapeptide crosslinked tetrapeptide (A2pm->D-ala), one uncrosslinked tetrapaptide) (middle of chain)  (periplasm)
   Genes: dacB [b3182] or mepA [b2328] or pbpG [b2134]

36. Murein lytic transglycosylase (murein4px4p4p) (periplasm)
   Three disacharide linked murein units (tetrapeptide crosslinked tetrapeptide (A2pm->D-ala), one uncrosslinked tetrapaptide) (middle of chain) -> N-Acetyl-D-glucosamine(anhydrous)N-Acetylmuramyl-tetrapeptide + Two disacharide linked murein units, tetrapeptide corsslinked tetrapeptide (A2pm->D-ala) (middle of chain)  (periplasm)
   Genes: mltB [b2701] or emtA [b1193] or mltC [b2963] or mltF [b2558] or slt [b4392] or mltA [b2813]

37. Murein D,D-endopeptidase (murein4px4p) (periplasm)
   H2O + Two disacharide linked murein units, tetrapeptide corsslinked tetrapeptide (A2pm->D-ala) (middle of chain) -> Two linked disacharide tetrapeptide murein units (uncrosslinked, middle of chain)  (periplasm)
   Genes: dacB [b3182] or mepA [b2328] or pbpG [b2134]

38. Murein lytic transglycosylase (murein4p4p) (periplasm)
   Two linked disacharide tetrapeptide murein units (uncrosslinked, middle of chain) -> 2 N-Acetyl-D-glucosamine(anhydrous)N-Acetylmuramyl-tetrapeptide  (periplasm)
   Genes: mltF [b2558] or mltC [b2963] or slt [b4392] or mltA [b2813] or mltB [b2701] or emtA [b1193]